One subsystem of Path2Models BMID000000141338, a genome-scale metabolic model of Croceibacter atlanticus (strain ATCC BAA-628 / HTCC2559 / KCTC 12090): 15 reactions and 27 genes.
The model assigns no subsystems; reactions are grouped by the KEGG pathway of their KEGG reaction, so a group may be only a fragment of its pathway. Arrows are two-way because the pipeline did not curate directions.

reaction | equation | compartment | EC | gene rule | PMID
D-fructose-1,6-bisphosphate D-glyceraldehyde-3-phosphate-lyase (glycerone-phosphate-forming) | D-fructofuranose 1,6-bisphosphate(4-) ⇌ D-glyceraldehyde 3-phosphate + glycerone phosphate | intracellular | 4.1.2.13 | fbaA [CA2559_12268] or MetaCyc_GHTE_2469_MONOMER | -
2-dehydro-3-deoxy-D-gluconate-6-phosphate D-glyceraldehyde-3-phosphate-lyase | pyruvate + D-glyceraldehyde 3-phosphate ⇌ 2-dehydro-3-deoxy-6-phosphonato-D-gluconate(3-) | intracellular | 4.1.2.-, 4.1.2.14 | CA2559_RS11315 [CA2559_11453] | -
ATP:2-dehydro-3-deoxy-D-gluconate 6-phosphotransferase | H(+) + 2-dehydro-3-deoxy-6-phosphonato-D-gluconate(3-) + ADP ⇌ ATP + 2-dehydro-3-deoxy-D-gluconate | intracellular | 2.7.1.45 | CA2559_RS11320 [CA2559_11458] or MetaCyc_GHTE_2305_MONOMER | -
Sedoheptulose-7-phosphate:D-glyceraldehyde-3-phosphate glycolaldehyde transferase | sedoheptulose 7-phosphate(2-) + D-glyceraldehyde 3-phosphate ⇌ D-xylulose 5-phosphate(2-) + D-ribose 5-phosphate | intracellular | 2.2.1.1 | CA2559_RS00870 [CA2559_00870] or CA2559_RS00875 [CA2559_00875] or MetaCyc_GHTE_179_MONOMER or MetaCyc_GHTE_180_MONOMER | -
ATP:D-ribose-5-phosphate diphosphotransferase | H(+) + AMP + 5-phosphoribosyl diphosphate ⇌ ATP + D-ribose 5-phosphate | intracellular | 2.7.6.1 | CA2559_RS04035 [CA2559_04015] or MetaCyc_GHTE_817_MONOMER | -
D-ribose-5-phosphate aldose-ketose-isomerase | D-ribulose 5-phosphate(2-) ⇌ D-ribose 5-phosphate | intracellular | 5.3.1.20, 5.3.1.6 | rpiB [CA2559_03435] or MetaCyc_GHTE_699_MONOMER | -
D-Ribulose-5-phosphate 3-epimerase | D-xylulose 5-phosphate(2-) ⇌ D-ribulose 5-phosphate(2-) | intracellular | 5.1.3.1 | rpe [CA2559_12473] or MetaCyc_GHTE_2510_MONOMER | -
D-Fructose 6-phosphate:D-glyceraldehyde-3-phosphate glycolaldehyde transferase | D-xylulose 5-phosphate(2-) + D-erythrose 4-phosphate(2-) ⇌ D-glyceraldehyde 3-phosphate + beta-D-fructofuranose 6-phosphate(2-) | intracellular | 2.2.1.1 | CA2559_RS00870 [CA2559_00870] or CA2559_RS00875 [CA2559_00875] or MetaCyc_GHTE_179_MONOMER or MetaCyc_GHTE_180_MONOMER | -
sedoheptulose-7-phosphate:D-glyceraldehyde-3-phosphate glyceronetransferase | D-erythrose 4-phosphate(2-) + beta-D-fructofuranose 6-phosphate(2-) ⇌ sedoheptulose 7-phosphate(2-) + D-glyceraldehyde 3-phosphate | intracellular | 2.2.1.2 | fsa [CA2559_10763] or MetaCyc_GHTE_2167_MONOMER | -
D-glyceraldehyde 3-phosphate:NADP+ oxidoreductase | H2O + NADP(+) + D-glyceraldehyde 3-phosphate ⇌ 2 H(+) + 3-phospho-D-glycerate + NADPH | intracellular | 1.2.1.9 | MetaCyc_GHTE_1040_MONOMER or MetaCyc_GHTE_1580_MONOMER or MetaCyc_GHTE_2573_MONOMER | -
ATP:D-fructose-6-phosphate 1-phosphotransferase | H(+) + D-fructofuranose 1,6-bisphosphate(4-) + ADP ⇌ ATP + beta-D-fructofuranose 6-phosphate(2-) | intracellular | 2.7.1.11 | pfkA [CA2559_05110] or fbp [CA2559_02300] or MetaCyc_GHTE_1039_MONOMER | -
D-Fructose-1,6-bisphosphate 1-phosphohydrolase | H2O + D-fructofuranose 1,6-bisphosphate(4-) ⇌ beta-D-fructofuranose 6-phosphate(2-) + phosphate | intracellular | 3.1.3.11 | fbp [CA2559_02300] or pfkA [CA2559_05110] or MetaCyc_GHTE_469_MONOMER or MetaCyc_GHTE_470_MONOMER | -
alpha-D-Glucose 6-phosphate ketol-isomerase | beta-D-fructofuranose 6-phosphate(2-) ⇌ alpha-D-glucose 6-phosphate(2-) | intracellular | 5.3.1.9 | pgi [CA2559_05125] or MetaCyc_GHTE_1042_MONOMER | -
alpha-D-Glucose 6-phosphate ketol-isomerase | alpha-D-glucose 6-phosphate(2-) ⇌ beta-D-glucose 6-phosphate(2-) | intracellular | 5.1.3.15, 5.3.1.9 | pgi [CA2559_05125] | -
ADP:D-fructose-6-phosphate 1-phosphotransferase | H(+) + AMP + D-fructofuranose 1,6-bisphosphate(4-) ⇌ ADP + beta-D-fructofuranose 6-phosphate(2-) | intracellular | 2.7.1.146 | fbp [CA2559_02300] or pfkA [CA2559_05110] | -

Subsystem: Pentose phosphate pathway